Glycine, serine and threonine metabolism in an organism or community that the file does not name
Subsystem of SRR9220028.asm1 (Gibbons-Lab/2021_microbiome_course_data), a genome-scale metabolic model of an organism or community that the file does not name. It holds 6 reactions and 9 genes.
The model file names no subsystems; reactions are grouped by the subsystem or pathway that their identifiers have in BiGG, VMH, KEGG or MetaCyc, so a group may be only a fragment of its pathway.

1. CHOLD3
   Choline + NADP+ => Betaine aldehyde + H+ + NADPH  (cytosol)
   Genes: k141_43_55

2. Betaine-aldehyde dehydrogenase (BETALDHx), EC 1.2.1.8
   Betaine aldehyde + H2O + NAD+ => Glycine betaine + 2 H+ + NADH  (cytosol)
   Genes: k141_20_96

3. L-cysteine (CYS), EC 4.2.1.22, 4.4.1.1
   Hydrogen sulfide + L-Serine <=> L-Cysteine + H2O  (cytosol)
   Genes: k141_16_4

4. Glycine-cleavage complex (GCCa), EC 1.4.4.2
   Glycine + H+ + Lipoylprotein S2X => S Aminomethyldihydrolipoylprotein CH6NS2X + CO2  (cytosol)
   Genes: k141_11_202 or k141_36_50

5. 2-Oxobutanoate dehydrogenase, cytosolic (OBDHc)
   2-Oxobutanoate + CoA + NAD+ => CO2 + NADH + Propanoyl-CoA  (cytosol)
   Genes: (k141_36_47 and k141_36_48 and k141_36_49) or (k141_36_47 and k141_36_48 and k141_36_49 and k141_36_50)

6. Serine racemase (SERR), EC 5.1.1.10, 5.1.1.18
   L-Serine <=> D-Serine  (cytosol)
   Genes: k141_43_18